One subsystem of 2702.493 (emmamglass/bacterialvaginosis_interactions), a genome-scale metabolic model of Gardnerella vaginalis: 8 reactions and 6 genes.
The model file names no subsystems; reactions are grouped by the subsystem or pathway that their identifiers have in BiGG, VMH, KEGG or MetaCyc, so a group may be only a fragment of its pathway.
The model names genes by KEGG entries, such as gvh:HMPREF9231_1087. These are probably homologs, not this organism's own genes.

1. Udp-N-Acetylmuramoyl-L-Alanyl-D-Glutamyl-L-Lysine:Alanyl-D-Alanine Ligase (Adp-Forming), EC 6.3.2.10
   UDP-N-acetylmuramoyl-L-alanyl-D-glutamyl-L-lysine + ATP + Ala-Ala ⇌ UDP-N-acetylmuramoyl-L-alanyl-D-glutamyl-L-lysyl-D-alanyl-D-alanine + ADP + Phosphate + H+  (cytosol)
   Genes: gvh:HMPREF9231_1087 or thu:AC731_011185

2. Undecaprenyl-diphosphate phosphohydrolase, EC 3.6.1.27
   Bactoprenyl diphosphate + H2O → Phosphate + 2 H+ + Undecaprenylphosphate  (cytosol)
   Genes: gmo:NCTC11323_00513

3. Udpmurac(Oyl-L-Ala-D-Gamma-Glu-L-Lys-D-Ala-D-Ala):Undecaprenyl-Phosphate Phospho-N-Acetylmuramoyl-Pentapeptide-Transferase, EC 2.7.8.13
   UDPMurAc(oyl-L-Ala-D-gamma-Glu-L-Lys-D-Ala-D-Ala) + Undecaprenylphosphate ⇌ MurAc(oyl-L-Ala-D-gamma-Glu-L-Lys-D-Ala-D-Ala)-diphospho- undecaprenol + UMP  (cytosol)
   Genes: gvh:HMPREF9231_1086

4. Udp-N-Acetylmuramoyl-L-Alanyl-Gamma-D-Glutamyl-Meso-2,6-Diaminopimeloyl-D-Alanyl-D-Alanine:Undecaprenyl-Phosphate Phospho-N-Acetylmuramoyl-Pentapeptide-Transferase, EC 2.7.8.13
   Undecaprenylphosphate + UDP-N-acetylmuramoyl-L-alanyl-D-glutamyl-6-carboxy-L-lysyl-D-alanyl- D-alanine ⇌ UMP + Undecaprenyl-diphospho-N-acetylmuramoyl-L-alanyl-D-glutamyl-meso-2-6-diaminopimeloyl-D-alanyl-D-alanine  (cytosol)
   Genes: gvh:HMPREF9231_1086

5. Udp-N-Acetyl-D-Glucosamine:Undecaprenyl-Diphospho-N-Acetylmuramoyl-L-Alanyl-Gamma-D-Glutamyl-Meso-2,6-Diaminopimeloyl-D-Alanyl-D-Alanine 4-Beta-N-Acetylglucosaminlytransferase, EC 2.4.1.227
   Undecaprenyl-diphospho-N-acetylmuramoyl-L-alanyl-D-glutamyl-meso-2-6-diaminopimeloyl-D-alanyl-D-alanine + UDP-N-acetylglucosamine ⇌ Undecaprenyl-diphospho-N-acetylmuramoyl--N-acetylglucosamine-L-ala-D-glu-meso-2-6-diaminopimeloyl-D-ala-D-ala + UDP  (cytosol)
   Genes: gvh:HMPREF9231_1083 or lxy:O159_16300

6. Udp-N-Acetyl-D-Glucosamine:N-Acetyl-Alpha-D-Muramyl(Oyl-L-Ala-Gamma-D-Glu-L-Lys-D-Ala-D-Ala)-Diphosphoundecaprenol 4-Beta-N-Acetylglucosaminlytransferase, EC 2.4.1.227
   MurAc(oyl-L-Ala-D-gamma-Glu-L-Lys-D-Ala-D-Ala)-diphospho- undecaprenol + UDP-N-acetylglucosamine ⇌ Undecaprenyl-diphospho-N-acetylmuramoyl-(N-acetylglucosamine)-L-alanyl-gamma-D-glutamyl-L-lysyl-D-alanyl-D-alanine + UDP  (cytosol)
   Genes: gvh:HMPREF9231_1083 or lxy:O159_16300

7. UDP-N-acetylmuramoyl-L-alanyl-D-glutamate:L-lysine ligase, EC 6.3.2.7
   L-Lysine + ATP + UDP-N-acetylmuramoyl-L-alanyl-D-glutamate → UDP-N-acetylmuramoyl-L-alanyl-gamma-D-glutamyl-L-lysine + ADP + Phosphate + H+  (cytosol)

8. UDP-N-acetylmuramoyl-L-alanyl-D-glutamyl-L-lysine:alanyl-D-alanine, EC 6.3.2.10
   ATP + Ala-Ala + UDP-N-acetylmuramoyl-L-alanyl-gamma-D-glutamyl-L-lysine → UDPMurAc(oyl-L-Ala-D-gamma-Glu-L-Lys-D-Ala-D-Ala) + ADP + Phosphate + H+  (cytosol)

Subsystem: Peptidoglycan biosynthesis